ArabidopsisCoreModel_any_kinetic (ankueken/network_reduction_by_balanced_complexes): genome-scale metabolic model of Arabidopsis thaliana
File ArabidopsisCoreModel_any_kinetic.mat in the GitHub repository ankueken/network_reduction_by_balanced_complexes.

The model has 1098 reactions, 407 metabolites and 633 genes. Metabolites by compartment: chloroplast 178, cytosol 122, mitochondria 71, peroxisome 34, lumen 1, intercellular 1.

Subsystems (reactions, genes):
- transport: 248, 0
- export: 178, 0
- nucleotide metabolism: 40, 21
- pyruvate metabolism: 38, 24
- proline synthesis: 26, 7
- photorespiration: 22, 29
- histidine synthesis: 20, 11
- IMP synthesis: 20, 12
- starch degradation: 16, 10
- glycolysis: 16, 28
- import: 16, 0
- Shikimate pathway: 14, 10
- arginine synthesis: 14, 8
- glutamate synthesis: 14, 9
- glycine synthesis: 14, 17
- lysine synthesis: 14, 11
- starch synthesis: 12, 15
- cysteine synthesis: 12, 13
- isoleucine synthesis: 12, 9
- leucine synthesis: 12, 14
- methionine synthesis: 12, 13
- tryptophan synthesis: 12, 15
- light reactions: 10, 55
- Calvin-Benson cycle: 10, 19
- tricarboxylic acid cycle: 10, 16
- pentose phosphate pathway: 10, 15
- aspartate synthesis: 10, 11
- glutamate degradation: 10, 12
- proline degradation: 10, 3
- UMP synthesis: 10, 4
- Calvin-Benson cycle, glycolysis: 8, 13
- Calvin-Benson cycle, pentose phosphate pathway: 8, 6
- sucrose synthesis: 8, 6
- gluconeogenesis, glycolysis: 8, 12
- tricarboxylic acid cycle, glyoxylate cycle: 8, 8
- oxidative phosphorylation: 8, 66
- ADN salvage: 8, 10
- sulfur assimilation: 8, 11
- leucine synthesis, valine synthesis: 8, 4
- biomass reaction: 8, 0
- sucrose synthesis, gluconeogenesis, glycolysis: 6, 10
- sucrose degradation: 6, 10
- cellulose synthesis: 6, 10
- gluconeogenesis: 6, 11
- pyruvate decarboxylation: 6, 7
- pyrophosphate recycling: 6, 9
- THF recycling: 6, 4
- nitrate assimilation: 6, 4
- alanine synthesis: 6, 4
- glutamine synthesis: 6, 7
- methionine synthesis, threonine synthesis: 6, 4
- serine synthesis: 6, 6
- GMP synthesis: 6, 5
- maintenance: 6, 0
- trehalose synthesis: 4, 13
- photorespiration, glycine synthesis: 4, 4
- actyl-coenzyme A synthesis: 4, 7
- fatty acid synthesis: 4, 7
- carbon fixation: 4, 14
- methionine synthesis, THF recycling: 4, 10
- phenylalanine synthesis, tyrosine synthesis: 4, 4
- AMP synthesis: 4, 4
- starch degradation, sucrose degradation: 2, 1
- sucrose synthesis, sucrose degradation, gluconeogenesis: 2, 3
- sucrose synthesis, sucrose degradation: 2, 3
- sucrose synthesis, sucrose degradation, pyrophosphate recycling: 2, 2
- pyruvate decarboxylation, tricarboxylic acid cycle: 2, 3
- tricarboxylic acid cycle, oxidative phosphorylation: 2, 12
- PRPP synthesis: 2, 4
- TRX recycling: 2, 4
- arginine synthesis, UMP synthesis: 2, 2
- arginine synthesis, IMP synthesis, AMP synthesis: 2, 1
- asparagine synthesis, lysine synthesis, methionine synthesis: 2, 3
- isoleucine synthesis, leucine synthesis, valine synthesis: 2, 2
- lysine synthesis, methionine synthesis, threonine synthesis: 2, 6
- phenylalanine synthesis: 2, 6
- serine racemization: 2, 1
- threonine synthesis: 2, 3
- tyrosine synthesis: 2, 1
- valine synthesis: 2, 3
- CTP synthesis: 2, 5
- im-/export: 2, 0

Biomass reaction Carbon limiting biomass: 227.347 Starch, X+2 glucose units [chloroplast] + 2.27742 Maltose [cytosol] + 33.8494 Glucose [cytosol] + 0.58559 Adenosine triphosphate [cytosol] + 0.61307 Uridine triphosphate [cytosol] + 45.3982 Sucrose [cytosol] + 14.7742 Fructose [cytosol] + 1.15818 Trehalose [cytosol] + 363.883 Cellulose, 2 repeat units [cytosol] + 1.30199 Succinate [mitochondria] + 77.5839 Fumarate [mitochondria] + 38.112 Malate [mitochondria] + 0.31189 Shikimate [chloroplast] + 779.97 Malonyl-acyl-carrier-protein [chloroplast] + 14.6073 Ornithine [chloroplast] + 45.7267 Glutamine [cytosol] + 90.6841 Aspartate [cytosol] + 103.376 Glutamate [cytosol] + 61.8204 Asparagine [cytosol] + 132.782 Serine [cytosol] + 27.9121 Cysteine [cytosol] + 0.15305 GABA, 4-Aminobutyrate [cytosol] + 125.429 Threonine [cytosol] + 245.77 Glycine [cytosol] + 30.3798 Methionine [cytosol] + 5.53164 Urea [mitochondria] + 96.8832 Proline [cytosol] + 0.49638 Cytidine triphosphate [cytosol] + 0.40478 Guanosine triphosphate [cytosol] + 0.68091 2-Deoxyadenosine 5-triphosphate [cytosol] + 0.40366 2-Deoxycytidine 5-triphosphate [cytosol] + 0.37141 2-Deoxyguanosine 5-triphosphate [cytosol] + 0.69281 2-Deoxythymidine 5-triphosphate [cytosol] + 207.461 Alanine [cytosol] + 64.1977 Arginine [cytosol] + 92.8976 Lysine [cytosol] + 29.8197 Histidine [cytosol] + 80.5717 Isoleucine [cytosol] + 142.422 Leucine [cytosol] + 59.6508 Phenylalanine [cytosol] + 15.0859 Tryptophan [cytosol] + 42.3346 Tyrosine [cytosol] + 131.213 Valine [cytosol] => 2673.89 H+, proton [chloroplast] + 779.97 Acyl-carrier protein [chloroplast]

Biomass reaction Nitrogen limiting biomass: 335.543 Starch, X+2 glucose units [chloroplast] + 5.37965 Maltose [cytosol] + 23.5392 Glucose [cytosol] + 0.62086 Adenosine triphosphate [cytosol] + 0.65 Uridine triphosphate [cytosol] + 87.0151 Sucrose [cytosol] + 10.6691 Fructose [cytosol] + 2.82436 Trehalose [cytosol] + 363.883 Cellulose, 2 repeat units [cytosol] + 1.62992 Succinate [mitochondria] + 11.5874 Fumarate [mitochondria] + 10.8986 Malate [mitochondria] + 0.19059 Shikimate [chloroplast] + 826.957 Malonyl-acyl-carrier-protein [chloroplast] + 9.64682 Ornithine [chloroplast] + 84.1204 Glutamine [cytosol] + 154.489 Aspartate [cytosol] + 176.895 Glutamate [cytosol] + 110.85 Asparagine [cytosol] + 224.023 Serine [cytosol] + 47.3624 Cysteine [cytosol] + 0.58323 GABA, 4-Aminobutyrate [cytosol] + 204.616 Threonine [cytosol] + 415.158 Glycine [cytosol] + 51.8182 Methionine [cytosol] + 10.3653 Urea [mitochondria] + 164.003 Proline [cytosol] + 0.52628 Cytidine triphosphate [cytosol] + 0.42916 Guanosine triphosphate [cytosol] + 0.72193 2-Deoxyadenosine 5-triphosphate [cytosol] + 0.42798 2-Deoxycytidine 5-triphosphate [cytosol] + 0.39378 2-Deoxyguanosine 5-triphosphate [cytosol] + 0.73455 2-Deoxythymidine 5-triphosphate [cytosol] + 351.016 Alanine [cytosol] + 142.535 Arginine [cytosol] + 159.107 Lysine [cytosol] + 50.5994 Histidine [cytosol] + 136.842 Isoleucine [cytosol] + 241.743 Leucine [cytosol] + 101.656 Phenylalanine [cytosol] + 26.6481 Tryptophan [cytosol] + 71.7365 Tyrosine [cytosol] + 222.618 Valine [cytosol] => 5581.92 H+, proton [chloroplast] + 826.957 Acyl-carrier protein [chloroplast]